# De Novo Triacylglycerol Biosynthesis TG(24:1(15Z)/14:0/18:3(6Z,9Z,12Z)) (SMP0023779, PW024654)

Organism: Homo sapiens
Category: Metabolic

## Description
A triglyceride (TG, triacylglycerol, TAG, or triacylglyceride) is an ester derived from glycerol and three fatty acids. Triglycerides are the main constituents of body fat in humans and other animals, as well as vegetable fat. They are also present in the blood to enable the bidirectional transference of adipose fat and blood glucose from the liver, and are a major component of human skin oils. (Wikipedia) De novo biosynthesis of triglycerides is also known as the phosphatidic acid pathway, and it is mainly associated with the liver and adipose tissue. All membrane-localized enzymes are coloured dark green in the image. First, dihydroxyacetone phosphate (or glycerone phosphate) from glycolysis is used by the cytosolic enzyme glycerol-3-phosphate dehydrogenase [NAD(+)] to synthesize sn-glycerol 3-phosphate. Second, the mitochondrial outer membrane enzyme glycerol-3-phosphate acyltransferase esterifies an acyl-group to the sn-1 position of sn-glycerol 3-phosphate to form 1-acyl-sn-glycerol 3-phosphate (lysophosphatidic acid or LPA). The next three steps are localized to the endoplasmic reticulum membrane. The enzyme 1-acyl-sn-glycerol-3-phosphate acyltransferase converts LPA into phosphatidic acid (1,2-diacyl-sn-glycerol 3-phosphate) by esterifying an acyl-group to the sn-2 position of the glycerol backbone. Next, magnesium-dependent phosphatidate phosphatase catalyzes the conversion of phosphatidic acid into diacylglycerol. Last, the enzyme diacylglycerol O-acyltransferase synthesizes triacylglycerol from diacylglycerol and a fatty acyl-CoA.

## Reactions and transport
1. NADH + Dihydroxyacetone phosphate + Hydrogen Ion => NAD + Glycerol 3-phosphate; enzyme: Glycerol-3-phosphate dehydrogenase [NAD(+)], cytoplasmic (GPD1)
2. Nervonoyl-CoA + Glycerol 3-phosphate => Coenzyme A + LPA(24:1(15Z)/0:0); enzyme: Glycerol-3-phosphate acyltransferase 1, mitochondrial (GPAM)
3. Tetradecanoyl-CoA + LPA(24:1(15Z)/0:0) => Coenzyme A + PA(24:1(15Z)/14:0); enzyme: 1-acyl-sn-glycerol-3-phosphate acyltransferase alpha (AGPAT1)
4. Water + PA(24:1(15Z)/14:0) => DG(24:1(15Z)/14:0/0:0) + Phosphate; enzyme: Phosphatidate phosphatase LPIN1 (LPIN1)
5. DG(24:1(15Z)/14:0/0:0) + gamma-Linolenoyl-CoA => Coenzyme A + TG(24:1(15Z)/14:0/18:3(6Z,9Z,12Z)); enzyme: Diacylglycerol O-acyltransferase 1 (DGAT1)

## Linked pathways
Glycolysis via Dihydroxyacetone phosphate

## Proteins
Glycerol-3-phosphate acyltransferase 1, mitochondrial (GPAM, Q9HCL2); Glycerol-3-phosphate dehydrogenase [NAD(+)], cytoplasmic (GPD1, P21695); 1-acyl-sn-glycerol-3-phosphate acyltransferase alpha (AGPAT1, Q99943); Diacylglycerol O-acyltransferase 1 (DGAT1, O75907); Phosphatidate phosphatase LPIN1 (LPIN1, Q14693)

## Metabolites
Coenzyme A; DG(24:1(15Z)/14:0/0:0); Dihydroxyacetone phosphate; Glycerol 3-phosphate; Hydrogen Ion; LPA(24:1(15Z)/0:0); NAD; NADH; Nervonoyl-CoA; PA(24:1(15Z)/14:0); Phosphate; TG(24:1(15Z)/14:0/18:3(6Z,9Z,12Z)); Tetradecanoyl-CoA; Water; gamma-Linolenoyl-CoA

## References
PMID 18238778, PMID 21873652, PMID 16214399, PMID 8944226, PMID 24549054, PMID 7772607, PMID 14702039, PMID 17974005